Galactose metabolism in Streptococcus agalactiae LMG 15095
Subsystem of AGORA2 Streptococcus agalactiae LMG 15095, a genome-scale metabolic model of Streptococcus agalactiae LMG 15095, version 2.01. It holds 9 reactions and 10 genes.

- 2-Dehydro-3-deoxy-D-galactonate 6-phosphate <-> Glyceraldehyde 3-phosphate + Pyruvate in the cytosol. 2-dehydro-3-deoxy-6-phosphogalactonate aldolase (EC 4.1.2.21), encoded by SAG0091_RS117440 or WP_000358072.1.
- D-Tagatose 1,6-biphosphate <-> Dihydroxyacetone phosphate + Glyceraldehyde 3-phosphate in the cytosol. Tagatose-bisphosphate aldolase (EC 4.1.2.40), encoded by SAG0091_RS119550.
- 6-Phospho-D-galactose <-> D-Tagatose 6-phosphate in the cytosol. galactose-6-phosphate isomerase (EC 5.3.1.26), encoded by SAG0091_RS01000000119950 or SAG0091_RS119200.
- ATP + D-Galactose -> ADP + D-galactopyranose 1-phosphate + H+ in the cytosol. Galactokinase (EC 2.7.1.6), no gene assigned.
- D-galactopyranose 1-phosphate + H+ + UTP <-> Diphosphate + UDP-D-galactose(2-) in the cytosol. Galactose-1-Phosphate Uridylyltransferase (EC 2.7.7.10, 2.7.7.64), encoded by SAG0091_RS111900.
- UDPglucose <-> UDP-D-galactose(2-) in the cytosol. UDPglucose 4-Epimerase (EC 5.1.3.2), encoded by SAG0091_RS119575.
- D-galactopyranose 1-phosphate + UDPglucose <-> D-Glucose 1-phosphate + UDP-D-galactose(2-) in the cytosol. UDPglucose-Hexose-1-Phosphate Uridylyltransferase (EC 2.7.7.12), no gene assigned.
- D-Glucose 1-phosphate + H+ + UTP <-> Diphosphate + UDPglucose in the cytosol. UTP-Glucose-1-Phosphate Uridylyltransferase (EC 2.7.7.9), encoded by SAG0091_RS118730 or galU.
- 1,4-Lactone + H2O <-> 4-Hydroxyacid + H+ in the cytosol. 1,4-Lactone hydroxyacylhydrolase, encoded by WP_000240199.1.